Heriocheircanceri (maureencarey/paradigm): Folate biosynthesis
Organism: an organism or community that the file does not name
3 reactions and 1 gene.
The model file names no subsystems; reactions are grouped by the subsystem or pathway that their identifiers have in BiGG, VMH, KEGG or MetaCyc, so a group may be only a fragment of its pathway.

1. Dihydrofolate:NAD+ oxidoreductase, EC 1.5.1.3
   Folate + H+ + Nicotinamide adenine dinucleotide - reduced => 7,8-Dihydrofolate + Nicotinamide adenine dinucleotide  (cytosol)
   Genes: A0H76_344-t39_1-p1

2. 5,6,7,8-Tetrahydrofolate:NAD+ oxidoreductase, EC 1.5.1.3
   Folate + 2 H+ + 2 Nicotinamide adenine dinucleotide - reduced => 2 Nicotinamide adenine dinucleotide + 5,6,7,8-Tetrahydrofolate  (cytosol)
   Genes: A0H76_344-t39_1-p1

3. 5,6,7,8-Tetrahydrofolate:NADP+ oxidoreductase, EC 1.5.1.3
   Folate + 2 H+ + 2 Nicotinamide adenine dinucleotide phosphate - reduced => 2 Nicotinamide adenine dinucleotide phosphate + 5,6,7,8-Tetrahydrofolate  (cytosol)
   Genes: A0H76_344-t39_1-p1